One subsystem of Caccosoma_faecigallinarum_corn_gapFilled_adapted (ParkinsonLab/Chicken_microbiome), a genome-scale metabolic model of an organism or community that the file does not name: 31 reactions and 9 genes.

- ATP + Acetate <=> ADP + Acetylphosphate in the cytosol. ATP:acetate phosphotransferase (EC 2.7.2.15, 2.7.2.1), encoded by k141_77_5647_4484.
- 2-Phospho-D-glycerate <=> H2O + Phosphoenolpyruvate in the cytosol. 2-phospho-D-glycerate hydro-lyase (phosphoenolpyruvate-forming) (EC 4.2.1.11), encoded by k141_132_1855_3147.
- ADP + H+ + Phosphoenolpyruvate => ATP + Pyruvate in the cytosol. ATP:pyruvate 2-O-phosphotransferase (EC 2.7.1.40), encoded by k141_151_11918_13312 or k141_216_45863_47248.
- H+ + Phosphoenolpyruvate + GDP => Pyruvate + GTP in the cytosol. GTP:pyruvate 2-O-phosphotransferase (EC 2.7.1.40), encoded by k141_151_11918_13312 or k141_216_45863_47248.
- H+ + Phosphoenolpyruvate + CDP => Pyruvate + CTP in the cytosol. CTP:pyruvate 2-O-phosphotransferase (EC 2.7.1.40), encoded by k141_151_11918_13312 or k141_216_45863_47248.
- H+ + UDP + Phosphoenolpyruvate => Pyruvate + UTP in the cytosol. UTP:pyruvate 2-O-phosphotransferase (EC 2.7.1.40), encoded by k141_151_11918_13312 or k141_216_45863_47248.
- H+ + Phosphoenolpyruvate + IDP => Pyruvate + ITP in the cytosol. ITP:pyruvate 2-O-phosphotransferase (EC 2.7.1.40), encoded by k141_151_11918_13312 or k141_216_45863_47248.
- H+ + Phosphoenolpyruvate + dADP => Pyruvate + dATP in the cytosol. dATP:pyruvate 2-O-phosphotransferase (EC 2.7.1.40), encoded by k141_151_11918_13312 or k141_216_45863_47248.
- H+ + Phosphoenolpyruvate + dGDP => Pyruvate + dGTP in the cytosol. dGTP:pyruvate 2-O-phosphotransferase (EC 2.7.1.40), encoded by k141_151_11918_13312 or k141_216_45863_47248.
- H+ + Phosphoenolpyruvate + NDP => Pyruvate + NTP in the cytosol. NTP:pyruvate O2-phosphotransferase (EC 2.7.1.40), encoded by k141_151_11918_13312 or k141_216_45863_47248.
- D-glucose-6-phosphate <=> D-fructose-6-phosphate in the cytosol. D-glucose-6-phosphate aldose-ketose-isomerase (EC 5.3.1.9), encoded by k141_208_5380_4172.
- D-fructose-6-phosphate + Glyceraldehyde3-phosphate <=> D-Xylulose5-phosphate + D-Erythrose4-phosphate in the cytosol. D-Fructose 6-phosphate:D-glyceraldehyde-3-phosphate glycolaldehyde transferase (EC 2.2.1.1), encoded by k141_203_20498_18558.
- D-Ribulose5-phosphate <=> D-Xylulose5-phosphate in the cytosol. D-Ribulose-5-phosphate 3-epimerase (EC 5.1.3.1), no gene assigned.
- Glyceraldehyde3-phosphate + Sedoheptulose7-phosphate <=> ribose-5-phosphate + D-Xylulose5-phosphate in the cytosol. Sedoheptulose-7-phosphate:D-glyceraldehyde-3-phosphate glycolaldehyde transferase (EC 2.2.1.1), encoded by k141_203_20498_18558.
- ribose-5-phosphate <=> D-Ribulose5-phosphate in the cytosol. D-ribose-5-phosphate aldose-ketose-isomerase (EC 5.3.1.6), no gene assigned.
- alpha-D-Ribose 5-phosphate <=> D-Ribulose5-phosphate in the cytosol. D-ribose-5-phosphate aldose-ketose-isomerase (EC 5.3.1.6), no gene assigned.
- ribose-5-phosphate + Aminofructose 6-phosphate <=> Sedoheptulose7-phosphate + Iminoerythrose 4-phosphate in the cytosol. sedoheptulose-7-phosphate:D-glyceraldehyde-3-phosphate glycolaldehydetransferase (EC 2.2.1.1), encoded by k141_203_20498_18558.
- Sedoheptulose7-phosphate + TPP <=> ribose-5-phosphate + 2-(1,2-Dihydroxyethyl)-TPP in the cytosol. D-Sedoheptulose-7-phosphate:thiamin diphosphate glycolaldehydetransferase (EC 2.2.1.1), encoded by k141_203_20498_18558.
- D-Xylulose5-phosphate + TPP <=> Glyceraldehyde3-phosphate + 2-(1,2-Dihydroxyethyl)-TPP in the cytosol. D-xylulose-5-phosphate:thiamin diphosphate glycolaldehydetransferase (EC 2.2.1.1), encoded by k141_203_20498_18558.
- Phosphate + NAD + Glyceraldehyde3-phosphate <=> H+ + NADH + 1,3-Bisphospho-D-glycerate in the cytosol. D-Glyceraldehyde-3-phosphate:NAD+ oxidoreductase(phosphorylating) (EC 1.2.1.12), encoded by k141_216_42723_43745.
- ATP + 3-Phosphoglycerate <=> ADP + 1,3-Bisphospho-D-glycerate in the cytosol. ATP:3-phospho-D-glycerate 1-phosphotransferase (EC 2.7.2.3), encoded by k141_216_43820_45028.
- Glyceraldehyde3-phosphate + Sedoheptulose7-phosphate <=> D-Xylulose5-phosphate + alpha-D-Ribose 5-phosphate in the cytosol. Sedoheptulose-7-phosphate:D-glyceraldehyde-3-phosphate glycolaldehyde transferase (EC 2.2.1.1), encoded by k141_203_20498_18558.
- Glyceraldehyde3-phosphate + 6-O-phosphonato-beta-D-fructofuranose <=> D-Xylulose5-phosphate + D-Erythrose4-phosphate in the cytosol. beta-D-Fructose 6-phosphate:D-glyceraldehyde-3-phosphate glycolaldehyde transferase (EC 2.2.1.1), encoded by k141_203_20498_18558.
- Aminofructose 6-phosphate + alpha-D-Ribose 5-phosphate <=> Sedoheptulose7-phosphate + Iminoerythrose 4-phosphate in the cytosol. sedoheptulose-7-phosphate:D-glyceraldehyde-3-phosphate glycolaldehydetransferase (EC 2.2.1.1), encoded by k141_203_20498_18558.
- Sedoheptulose7-phosphate + TPP <=> 2-(1,2-Dihydroxyethyl)-TPP + alpha-D-Ribose 5-phosphate in the cytosol. D-Sedoheptulose-7-phosphate:thiamin diphosphate glycolaldehydetransferase (EC 2.2.1.1), encoded by k141_203_20498_18558.
- beta-D-Glucose 6-phosphate <=> D-fructose-6-phosphate in the cytosol. beta-D-Glucose 6-phosphate ketol-isomerase (EC 5.3.1.9), encoded by k141_208_5380_4172.
- 2-Phospho-D-glycerate <=> 3-Phosphoglycerate in the cytosol. 2-Phospho-D-glycerate 2,3-phosphomutase (EC 5.4.2.12), encoded by k141_132_210_1781.
- D-glucose-6-phosphate <=> beta-D-Glucose 6-phosphate in the cytosol. alpha-D-Glucose 6-phosphate ketol-isomerase (EC 5.3.1.9), encoded by k141_208_5380_4172.
- 3-Phospho-D-erythronate <=> H2O + Phosphoenol-4-deoxy-3-tetrulosonate in the cytosol. 3-Phospho-D-erythronate hydro-lyase (EC 4.2.1.11), encoded by k141_132_1855_3147.
- 6-O-phosphonato-alpha-D-glucopyranose <=> 6-O-phosphonato-beta-D-fructofuranose in the cytosol. alpha-D-Glucose 6-phosphate ketol-isomerase (EC 5.3.1.9), encoded by k141_208_5380_4172.
- L-ribulose-5-phosphate <=> L-Xylulose 5-phosphate in the cytosol. Ribulose Phosphate 3 Epimerase (EC 5.1.3.1), no gene assigned.

Genes: k141_151_11918_13312, k141_216_45863_47248, k141_77_5647_4484, k141_132_1855_3147, k141_208_5380_4172, k141_216_42723_43745, k141_203_20498_18558, k141_216_43820_45028, k141_132_210_1781

Subsystem: Bifidobacterium shunt